AGORA2 Staphylococcus aureus subsp aureus CIGC93: Starch and sucrose metabolism
Organism: Staphylococcus aureus subsp aureus CIGC93
5 reactions and 4 genes.

reaction | equation | compartment | EC | gene rule | PMID
FFSD: beta-fructofuranosidase | H2O + Sucrose 6-phosphate -> D-Fructose + D-Glucose 6-phosphate | cytosol | 3.2.1.26 | - | -
MALT: Alpha-Glucosidase | H2O + Maltose -> 2 D-glucose | cytosol | 3.2.1.20 | DH42_RS11585 | -
MALT6PH: maltose-6-phosphate hydrolase | H2O + Maltose 6-phosphate -> D-Glucose 6-phosphate + D-glucose | cytosol | 3.2.1.122 | - | -
MALTATr: maltose O-acetyltransferase | Acetyl-CoA + Maltose <-> Acetyl-maltose + CoA | cytosol | 2.3.1.79 | DH42_RS05470 or DH42_RS04230 | -
TRE6PH: trehalose-6-phosphate hydrolase | H2O + alpha,alpha-Trehalose 6-phosphate -> D-Glucose 6-phosphate + D-glucose | cytosol | 3.2.1.93 | DH42_RS06905 | -

Genes: DH42_RS11585, DH42_RS05470, DH42_RS04230, DH42_RS06905